A KEGG organism pathway
Organism: Leisingera sp. NJS201 (Prokaryotes > Bacteria > Alphaproteobacteria > Leisingera)
Derived from the reference map by orthology, which does not show that the pathway is active here.

Reactions
  4-Hydroxy-2-oxopentanoate => Pyruvate + Acetaldehyde. Acetaldehyde + Pyruvate <=> 4-Hydroxy-2-oxopentanoate (R00750, EC 4.1.3.39). Catalysed by 4-hydroxy 2-oxovalerate aldolase: dmpG (ETW23_23690).
  Acetaldehyde => Acetyl-CoA. Acetaldehyde + CoA + NAD+ <=> Acetyl-CoA + NADH + H+ (R00228, EC 1.2.1.10). Catalysed by acetaldehyde dehydrogenase: ETW23_23685.
  2-Hydroxymuconate <=> gamma-Oxalocrotonate (R03966, EC 5.3.2.6). Catalysed by 4-oxalocrotonate tautomerase: ETW23_01140.

This pathway is Dioxin degradation - Leisingera sp. NJS201.
KEGG pathway lev00621
Class: Metabolism > Xenobiotics biodegradation and metabolism

Dioxins and dioxin-like compounds, including PCDDs, PCDFs and PCBs, are persistent organic pollutants (POPs) that are resistant to environmental degradation. However, POPs can be degraded by certain microorganisms with acquisition of a novel set of enzymes, such as biphenyl degradation by Paraburkholderia xenovorans LB400 involving four novel enzymes encoded in operon-like structures. DDT, another POP, and carbazol are also known to be degraded in similar pathways.
